Path2Models BMID000000141824: Fatty acid biosynthesis
Organism: Campylobacter concisus (strain 13826)
44 reactions and 13 genes.
The model assigns no subsystems; reactions are grouped by the KEGG pathway of their KEGG reaction, so a group may be only a fragment of its pathway. Arrows are two-way because the pipeline did not curate directions.

reaction | equation | compartment | EC | gene rule | PMID
R07765 | H(+) + NADH(2-) + (2E)-Octadecenoyl-[acp] <=> Octadecanoyl-[acyl-carrier protein] + NAD(+) | intracellular | 1.3.1.93 | CCC13826_0513 | -
Hexadecanoyl-[acyl-carrier protein]:malonyl-CoA C-acyltransferase(decarboxylating, oxoacyl- and enoyl-reducing) | H(+) + NADH(2-) + trans-Hexadec-2-enoyl-[acp] <=> NAD(+) + palmitoyl-[acyl-carrier protein] | intracellular | 1.3.1.9, 2.3.1.86 | CCC13826_0513 | -
R07762 | CO(2) + 3-Oxostearoyl-[acp] + holo-[acyl-carrier protein] <=> carboxyacetyl-[acyl-carrier protein] + palmitoyl-[acyl-carrier protein] | intracellular | 2.3.1.179, 2.3.1.199, 2.3.1.41 | CCC13826_0560 or CCC13826_2169 or CCC13826_2166 | -
Hexadecanoyl-[acyl-carrier protein:malonyl-CoA C-acyltransferase(decarboxylating, oxoacyl- and enoyl-reducing and thioester-hydrolysing) | H(+) + trans-Hexadec-2-enoyl-[acp] + NADPH <=> NADP(+) + palmitoyl-[acyl-carrier protein] | intracellular | 1.3.1.10, 2.3.1.85 | CCC13826_0513 | -
R07763 | H(+) + 3-Oxostearoyl-[acp] + NADPH <=> 3-Hydroxyoctadecanoyl-[acp] + NADP(+) | intracellular | 1.1.1.100 | CCC13826_0562 | -
R07764 | H2O + (2E)-Octadecenoyl-[acp] <=> 3-Hydroxyoctadecanoyl-[acp] | intracellular | 4.2.1.134 | CCC13826_2122 | -
(3R)-3-Hydroxypalmitoyl-[acyl-carrier-protein]:NADP+ oxidoreductase | H(+) + 3-oxopalmitoyl-[acyl-carrier protein] + NADPH <=> (3R)-3-Hydroxypalmitoyl-[acyl-carrier protein] + NADP(+) | intracellular | 1.1.1.100, 2.3.1.85, 2.3.1.86 | CCC13826_0562 | -
(3R)-3-Hydroxypalmitoyl-[acyl-carrier-protein] hydro-lyase | H2O + trans-Hexadec-2-enoyl-[acp] <=> (3R)-3-Hydroxypalmitoyl-[acyl-carrier protein] | intracellular | 2.3.1.85, 2.3.1.86, 4.2.1.59, 4.2.1.61 | CCC13826_2122 | -
(3R)-3-Hydroxytetradecanoyl-[acyl-carrier-protein]:NADP+ oxidoreductase | H(+) + 3-Oxotetradecanoyl-[acp] + NADPH <=> (3R)-3-Hydroxytetradecanoyl-[acyl-carrier protein] + NADP(+) | intracellular | 1.1.1.100, 2.3.1.85, 2.3.1.86 | CCC13826_0562 | -
(3R)-3-Hydroxypalmitoyl-[acyl-carrier-protein] hydro-lyase | H2O + trans-Tetradec-2-enoyl-[acp] <=> (3R)-3-Hydroxytetradecanoyl-[acyl-carrier protein] | intracellular | 2.3.1.85, 2.3.1.86, 4.2.1.59, 4.2.1.61 | CCC13826_2122 | -
(3R)-3-Hydroxydodecanoyl-[acyl-carrier-protein]:NADP+ oxidoreductase | H(+) + 3-Oxododecanoyl-[acp] + NADPH <=> (R)-3-Hydroxydodecanoyl-[acp] + NADP(+) | intracellular | 1.1.1.100, 2.3.1.85, 2.3.1.86 | CCC13826_0562 | -
(3R)-3-Hydroxybutanoyl-[acyl-carrier-protein] hydro-lyase | H2O + trans-Dodec-2-enoyl-[acp] <=> (R)-3-Hydroxydodecanoyl-[acp] | intracellular | 2.3.1.85, 2.3.1.86, 4.2.1.58, 4.2.1.59, 4.2.1.60, 4.2.1.61 | CCC13826_2122 | -
(3R)-3-Hydroxydecanoyl-[acyl-carrier-protein]:NADP+ oxidoreductase | H(+) + 3-Oxodecanoyl-[acp] + NADPH <=> (3R)-3-Hydroxydecanoyl-[acyl-carrier protein] + NADP(+) | intracellular | 1.1.1.100, 2.3.1.85, 2.3.1.86 | CCC13826_0562 | -
(3R)-3-Hydroxybutanoyl-[acyl-carrier-protein] hydro-lyase | H2O + trans-Dec-2-enoyl-[acp] <=> (3R)-3-Hydroxydecanoyl-[acyl-carrier protein] | intracellular | 2.3.1.85, 2.3.1.86, 4.2.1.58, 4.2.1.59, 4.2.1.60, 4.2.1.61 | CCC13826_2122 | -
(3R)-3-Hydroxyoctanoyl-[acyl-carrier-protein]:NADP+ oxidoreductase | H(+) + 3-Oxooctanoyl-[acp] + NADPH <=> (3R)-3-Hydroxyoctanoyl-[acyl-carrier protein] + NADP(+) | intracellular | 1.1.1.100, 2.3.1.85, 2.3.1.86 | CCC13826_0562 | -
(3R)-3-Hydroxybutanoyl-[acyl-carrier-protein] hydro-lyase | H2O + trans-Oct-2-enoyl-[acp] <=> (3R)-3-Hydroxyoctanoyl-[acyl-carrier protein] | intracellular | 2.3.1.85, 2.3.1.86, 4.2.1.58, 4.2.1.59, 4.2.1.61 | CCC13826_2122 | -
(3R)-3-Hydroxyhexanoyl-[acyl-carrier-protein]:NADP+ oxidoreductase | H(+) + 3-Oxohexanoyl-[acp] + NADPH <=> (R)-3-Hydroxyhexanoyl-[acp] + NADP(+) | intracellular | 1.1.1.100, 2.3.1.85, 2.3.1.86 | CCC13826_0562 | -
(3R)-3-Hydroxybutanoyl-[acyl-carrier-protein] hydro-lyase | H2O + trans-Hex-2-enoyl-[acp] <=> (R)-3-Hydroxyhexanoyl-[acp] | intracellular | 2.3.1.85, 2.3.1.86, 4.2.1.58, 4.2.1.59 | CCC13826_2122 | -
(3R)-3-Hydroxybutanoyl-[acyl-carrier protein]:NADP+ oxidoreductase | H(+) + acetoacetyl-[acyl-carrier protein] + NADPH <=> NADP(+) + (3R)-3-Hydroxybutanoyl-[acyl-carrier protein] | intracellular | 1.1.1.100, 2.3.1.85, 2.3.1.86 | CCC13826_0562 | -
(3R)-3-Hydroxybutanoyl-[acyl-carrier-protein] hydro-lyase | H2O + But-2-enoyl-[acyl-carrier protein] <=> (3R)-3-Hydroxybutanoyl-[acyl-carrier protein] | intracellular | 4.2.1.58, 4.2.1.59 | CCC13826_2122 | -
Tetradecanoyl-[acyl-carrier protein]:malonyl-CoA C-acyltransferase(decarboxylating, oxoacyl- and enoyl-reducing and thioester-hydrolysing) | H(+) + trans-Tetradec-2-enoyl-[acp] + NADPH <=> NADP(+) + myristoyl-[acyl-carrier protein] | intracellular | 1.3.1.10, 2.3.1.85 | CCC13826_0513 | -
Tetradecanoyl-[acyl-carrier protein]:malonyl-[acyl-carrier-protein] C-acyltransferase (decarboxylating) | CO(2) + 3-oxopalmitoyl-[acyl-carrier protein] + holo-[acyl-carrier protein] <=> carboxyacetyl-[acyl-carrier protein] + myristoyl-[acyl-carrier protein] | intracellular | 2.3.1.179, 2.3.1.180, 2.3.1.41, 2.3.1.85, 2.3.1.86 | CCC13826_0560 or CCC13826_2169 or CCC13826_2166 | -
Acyl-[acyl-carrier-protein]:malonyl-[acyl-carrier-protein] C-acyltransferase (decarboxylating) | acetyl-[acyl-carrier protein] + carboxyacetyl-[acyl-carrier protein] <=> acetoacetyl-[acyl-carrier protein] + CO(2) + holo-[acyl-carrier protein] | intracellular | 2.3.1.179, 2.3.1.180, 2.3.1.41, 2.3.1.85, 2.3.1.86 | CCC13826_0986 or CCC13826_2166 or CCC13826_0560 or CCC13826_2169 | -
acetyl-CoA:[acyl-carrier-protein] S-acetyltransferase | CoA + acetyl-[acyl-carrier protein] <=> acetyl-CoA(4-) + holo-[acyl-carrier protein] | intracellular | 2.3.1.179, 2.3.1.180, 2.3.1.38, 2.3.1.41, 2.3.1.85, 2.3.1.86 | CCC13826_0986 | -
dodecanoyl-[acyl-carrier-protein]:malonyl-[acyl-carrier-protein] C-acyltransferase (decarboxylating) | CO(2) + 3-Oxotetradecanoyl-[acp] + holo-[acyl-carrier protein] <=> carboxyacetyl-[acyl-carrier protein] + a dodecanoyl-[acp] | intracellular | 2.3.1.179, 2.3.1.180, 2.3.1.41, 2.3.1.85, 2.3.1.86 | CCC13826_0560 or CCC13826_2169 or CCC13826_2166 | -
Dodecanoyl-[acyl-carrier protein]:malonyl-CoA C-acyltransferase(decarboxylating, oxoacyl- and enoyl-reducing) | H(+) + NADH(2-) + trans-Dodec-2-enoyl-[acp] <=> a dodecanoyl-[acp] + NAD(+) | intracellular | 1.3.1.9, 2.3.1.86 | CCC13826_0513 | -
Dodecanoyl-[acyl-carrier protein]: malonyl-CoA C-acyltransferase(decarboxylating, oxoacyl- and enoyl-reducing and thioester-hydrolysing) | H(+) + trans-Dodec-2-enoyl-[acp] + NADPH <=> NADP(+) + a dodecanoyl-[acp] | intracellular | 1.3.1.10, 2.3.1.85 | CCC13826_0513 | -
Dodecanoyl-[acyl-carrier-protein] hydrolase | H2O + a dodecanoyl-[acp] <=> H(+) + laurate + holo-[acyl-carrier protein] | intracellular | 3.1.2.14, 3.1.2.21 | - | -
Decanoyl-[acyl-carrier protein]:malonyl-[acyl-carrier-protein] C-acyltransferase (decarboxylating) | CO(2) + 3-Oxododecanoyl-[acp] + holo-[acyl-carrier protein] <=> decanoyl-[acyl-carrier protein] + carboxyacetyl-[acyl-carrier protein] | intracellular | 2.3.1.179, 2.3.1.180, 2.3.1.41, 2.3.1.85, 2.3.1.86 | CCC13826_0560 or CCC13826_2169 or CCC13826_2166 | -
Decanoyl-[acyl-carrier protein]:malonyl-CoA C-acyltransferase(decarboxylating, oxoacyl- and enoyl-reducing) | H(+) + NADH(2-) + trans-Dec-2-enoyl-[acp] <=> decanoyl-[acyl-carrier protein] + NAD(+) | intracellular | 1.3.1.9, 2.3.1.86 | CCC13826_0513 | -
Decanoyl-[acyl-carrier protein]:malonyl-CoA C-acyltransferase(decarboxylating, oxoacyl- and enoyl-reducing and thioester-hydrolysing) | H(+) + trans-Dec-2-enoyl-[acp] + NADPH <=> decanoyl-[acyl-carrier protein] + NADP(+) | intracellular | 1.3.1.10, 2.3.1.85 | CCC13826_0513 | -
Octanoyl-[acyl-carrier protein]:malonyl-CoA C-acyltransferase(decarboxylating, oxoacyl- and enoyl-reducing and thioester-hydrolysing) | H(+) + trans-Oct-2-enoyl-[acp] + NADPH <=> NADP(+) + octanoyl-[acyl-carrier protein] | intracellular | 1.3.1.10, 2.3.1.85 | CCC13826_0513 | -
Hexanoyl-[acyl-carrier protein]:oxoacyl- and enoyl-reducing and thioester-hydrolysing) | H(+) + trans-Hex-2-enoyl-[acp] + NADPH <=> Hexanoyl-[acp] + NADP(+) | intracellular | 1.3.1.10, 2.3.1.85 | CCC13826_0513 | -
hexanoyl-[acyl-carrier protein]:malonyl-[acyl-carrier-protein] C-acyltransferase (decarboxylating) | CO(2) + 3-Oxooctanoyl-[acp] + holo-[acyl-carrier protein] <=> carboxyacetyl-[acyl-carrier protein] + Hexanoyl-[acp] | intracellular | 2.3.1.179, 2.3.1.180, 2.3.1.41, 2.3.1.85, 2.3.1.86 | CCC13826_0560 or CCC13826_2169 or CCC13826_2166 | -
Hexanoyl-[acyl-carrier protein]:malonyl-CoA C-acyltransferase(decarboxylating, oxoacyl- and enoyl-reducing) | H(+) + NADH(2-) + trans-Hex-2-enoyl-[acp] <=> Hexanoyl-[acp] + NAD(+) | intracellular | 1.3.1.9, 2.3.1.86 | CCC13826_0513 | -
Tetradecanoyl-[acyl-carrier protein]:malonyl-CoA C-acyltransferase(decarboxylating, oxoacyl- and enoyl-reducing) | H(+) + NADH(2-) + trans-Tetradec-2-enoyl-[acp] <=> myristoyl-[acyl-carrier protein] + NAD(+) | intracellular | 1.3.1.9, 2.3.1.86 | CCC13826_0513 | -
Octanoyl-[acyl-carrier protein]:malonyl-CoA C-acyltransferase(decarboxylating, oxoacyl- and enoyl-reducing) | H(+) + NADH(2-) + trans-Oct-2-enoyl-[acp] <=> NAD(+) + octanoyl-[acyl-carrier protein] | intracellular | 1.3.1.9, 2.3.1.86 | CCC13826_0513 | -
Butyryl-[acyl-carrier protein]:malonyl-CoA C-acyltransferase(decarboxylating, oxoacyl- and enoyl-reducing) | H(+) + NADH(2-) + But-2-enoyl-[acyl-carrier protein] <=> Butyryl-[acp] + NAD(+) | intracellular | 1.3.1.9, 2.3.1.86 | CCC13826_0513 | -
butyryl-[acyl-carrier protein]:malonyl-[acyl-carrier-protein] C-acyltransferase (decarboxylating) | CO(2) + 3-Oxohexanoyl-[acp] + holo-[acyl-carrier protein] <=> carboxyacetyl-[acyl-carrier protein] + Butyryl-[acp] | intracellular | 2.3.1.179, 2.3.1.180, 2.3.1.41, 2.3.1.85, 2.3.1.86 | CCC13826_0560 or CCC13826_2169 or CCC13826_2166 | -
Butyryl-[acyl-carrier protein]:malonyl-CoA C-acyltransferase(decarboxylating, oxoacyl- and enoyl-reducing and thioester-hydrolysing) | H(+) + But-2-enoyl-[acyl-carrier protein] + NADPH <=> Butyryl-[acp] + NADP(+) | intracellular | 1.3.1.10 | CCC13826_0513 | -
Octanoyl-[acyl-carrier protein]:malonyl-[acyl-carrier-protein] C-acyltransferase (decarboxylating) | CO(2) + 3-Oxodecanoyl-[acp] + holo-[acyl-carrier protein] <=> carboxyacetyl-[acyl-carrier protein] + octanoyl-[acyl-carrier protein] | intracellular | 2.3.1.179, 2.3.1.180, 2.3.1.41, 2.3.1.85, 2.3.1.86 | CCC13826_0560 or CCC13826_2169 or CCC13826_2166 | -
Malonyl-CoA:[acyl-carrier-protein] S-malonyltransferase | CoA + carboxyacetyl-[acyl-carrier protein] <=> malonyl-CoA(5-) + holo-[acyl-carrier protein] | intracellular | 2.3.1.0, 2.3.1.39, 2.3.1.85, 2.3.1.86 | CCC13826_0926 | -
Acetyl-CoA:carbon-dioxide ligase (ADP-forming) | H(+) + malonyl-CoA(5-) + ADP + phosphate <=> acetyl-CoA(4-) + ATP + bicarbonate | intracellular | 6.4.1.2 | CCC13826_0559 or CCC13826_0941 or CCC13826_2103 or CCC13826_2104 | -
Palmitate:CoA ligase (AMP-forming) | diphosphate(3-) + AMP + palmitoyl-CoA <=> palmitate + CoA + ATP | intracellular | 6.2.1.12, 6.2.1.3 | CCC13826_1773 | -